One subsystem of AGORA2 Salmonella enterica subsp enterica serovar Enteritidis str 648901 16 16, a genome-scale metabolic model of Salmonella enterica subsp enterica serovar Enteritidis str 648901 16 16, version 2.01: 11 reactions and 2 genes.

1. 5-aminosalicylic acid acetylation
   5-Aminosalicylic Acid (Mesalamine) + Acetyl-CoA => N-Acetyl-5-Aminosalicylic Acid + CoA  (cytosol)
   Genes: 984234.3.2775_48.peg

2. Chloramphenicol Microbiota nitroreduction, periplasmatic
   Chloramphenicol [periplasm] + H+ [cytosol] + NADPH [cytosol] <=> H2O [cytosol] + NADP+ [cytosol] + Nitrosochloramphenicol [periplasm]

3. Cytochrome Cbb3 oxidase (Ubiquinol), periplasmatic
   4 H+ [cytosol] + 0.5 O2 [cytosol] + Ubiquinol-8 [cytosol] => H2O [cytosol] + 4 H+ [periplasm] + Ubiquinone-8 [cytosol]

4. Clonazepam Microbiota nitroreduction, periplasmatic
   Clonazepam [periplasm] + 3 H+ [cytosol] + 3 NADPH [cytosol] <=> 7-Aminoclonazepam [periplasm] + 2 H2O [cytosol] + 3 NADP+ [cytosol]

5. Cytosine Deaminase (5-Fluorocytosine)
   5-Fluorocytosine + H2O + H+ => 5-Fluorouracil + Ammonium  (cytosol)
   Genes: 984234.3.3567.peg

6. H+/K+ Gastric/Non-Gastric P-ATPase And ABC ATPase, periplasmatic, EC 3.6.3.10, 3.6.3.12
   ATP [cytosol] + H2O [cytosol] + potassium [periplasm] => ADP [cytosol] + H+ [periplasm] + potassium [cytosol] + phosphate [cytosol]

7. 5-aminosalicylic acid acetylation
   Acetyl-CoA + Isoniazid <=> N-Acetylisoniazid + CoA  (cytosol)
   Genes: 984234.3.2775_48.peg

8. Nitrazepam Microbiota nitroreduction, periplasmatic
   3 H+ [periplasm] + 3 NADPH [cytosol] + Nitrazepam, Benzalin, Neozepam [periplasm] <=> 7-Amino Nitrozepam [periplasm] + 2 H2O [periplasm] + 3 NADP+ [cytosol]

9. Selenate reductase (2-demethylmenaquinone), periplasmatic
   2-Demethylmenaquinol 8 [cytosol] + selenate [periplasm] => 2-Demethylmenaquinone 8 [cytosol] + H2O [periplasm] + selenite [periplasm]

10. Selenate reductase (Menaquinol), periplasmatic
   Menaquinol 8 [cytosol] + selenate [periplasm] => H2O [periplasm] + Menaquinone 8 [cytosol] + selenite [periplasm]

11. NAD(P) transhydrogenase, periplasmatic, EC 1.6.1.1
   2 H+ [periplasm] + NADH [cytosol] + NADP+ [cytosol] => 2 H+ [cytosol] + NAD+ [cytosol] + NADPH [cytosol]

Subsystem: Drug metabolism